Pathway: Cornified envelope formation - Bifidobacterium longum subsp. longum JDM301
KEGG pathway bll04382
Organism: Bifidobacterium longum subsp. longum JDM301 (Prokaryotes > Bacteria > Actinomycetota > Bifidobacterium)
Derived from the reference map by orthology, which does not show that the pathway is active here.
Class: Organismal Systems > Development and regeneration

## Genes
* BLJ_0335: Bleomycin hydrolase [K01372; EC 3.4.22.40]
* BLJ_1941: Bleomycin hydrolase [K01372; EC 3.4.22.40]
* BLJ_1864: histidine ammonia-lyase [K01745; EC 4.3.1.3]
